One subsystem of AGORA2 Bacillus cereus BAG3X2 2, a genome-scale metabolic model of Bacillus cereus BAG3X2 2, version 2.01: 194 reactions and 241 genes (part 2 of 2).

reaction | equation | compartment | EC | gene rule | PMID
Transport of Glycylleucine by the Apical Pept1 Amino Acid Transporters | Glycylleucine [extracellular space] + H+ [extracellular space] -> Glycylleucine [cytosol] + H+ [cytosol] | several | - | (IE5_RS00740 or IE5_RS04145 or IE5_RS05710) or (IE5_RS04135 or IE5_RS05700 or IE5_RS10515 or IE5_RS00730 or IE5_RS03680) or (IE5_RS04140 or IE5_RS00735 or IE5_RS05705) or (IE5_RS17145 or IE5_RS13755 or IE5_RS05720 or IE5_RS13925 or IE5_RS04125 or IE5_RS17150 or IE5_RS00575 or IE5_RS08750 or IE5_RS00580 or IE5_RS09505 or IE5_RS05690 or IE5_RS17140 or IE5_RS03870 or IE5_RS00720) | -
Glycyl-L-methionine transport via ABC system | ATP [cytosol] + Glycyl-L-methionine [extracellular space] + H2O [cytosol] -> ADP [cytosol] + Glycyl-L-methionine [cytosol] + H+ [cytosol] + phosphate [cytosol] | several | - | (IE5_RS00740 or IE5_RS05710 or IE5_RS04145) or (IE5_RS00730 or IE5_RS10515 or IE5_RS03680 or IE5_RS04135 or IE5_RS05700) or (IE5_RS04140 or IE5_RS00735 or IE5_RS05705) or (IE5_RS17145 or IE5_RS13755 or IE5_RS05720 or IE5_RS04125 or IE5_RS13925 or IE5_RS00575 or IE5_RS17150 or IE5_RS08750 or IE5_RS00580 or IE5_RS09505 or IE5_RS05690 or IE5_RS00720 or IE5_RS17140 or IE5_RS03870) | -
Glycyl-L-phenylalanine transport via ABC system | ATP [cytosol] + Glycylphenylalanine [extracellular space] + H2O [cytosol] -> ADP [cytosol] + Glycylphenylalanine [cytosol] + H+ [cytosol] + phosphate [cytosol] | several | - | (IE5_RS05710 or IE5_RS04145 or IE5_RS00740) or (IE5_RS10515 or IE5_RS03680 or IE5_RS00730 or IE5_RS04135 or IE5_RS05700) or (IE5_RS00735 or IE5_RS05705 or IE5_RS04140) or (IE5_RS17140 or IE5_RS00720 or IE5_RS03870 or IE5_RS05690 or IE5_RS09505 or IE5_RS00580 or IE5_RS08750 or IE5_RS00575 or IE5_RS17150 or IE5_RS13925 or IE5_RS04125 or IE5_RS05720 or IE5_RS17145 or IE5_RS13755) | -
Glycyl-L-proline transport via ABC system | ATP [cytosol] + Glycylproline [extracellular space] + H2O [cytosol] -> ADP [cytosol] + Glycylproline [cytosol] + H+ [cytosol] + phosphate [cytosol] | several | - | (IE5_RS00740 or IE5_RS05710 or IE5_RS04145) or (IE5_RS05700 or IE5_RS04135 or IE5_RS00730 or IE5_RS10515 or IE5_RS03680) or (IE5_RS04140 or IE5_RS05705 or IE5_RS00735) or (IE5_RS13925 or IE5_RS04125 or IE5_RS05720 or IE5_RS17145 or IE5_RS13755 or IE5_RS00580 or IE5_RS08750 or IE5_RS00575 or IE5_RS17150 or IE5_RS09505 or IE5_RS03870 or IE5_RS17140 or IE5_RS00720 or IE5_RS05690) | -
Glycyl-L-tyrosine transport via ABC system | ATP [cytosol] + Glycyl-L-tyrosine [extracellular space] + H2O [cytosol] -> ADP [cytosol] + Glycyl-L-tyrosine [cytosol] + H+ [cytosol] + phosphate [cytosol] | several | - | (IE5_RS04145 or IE5_RS05710 or IE5_RS00740) or (IE5_RS04135 or IE5_RS05700 or IE5_RS03680 or IE5_RS10515 or IE5_RS00730) or (IE5_RS04140 or IE5_RS05705 or IE5_RS00735) or (IE5_RS09505 or IE5_RS05690 or IE5_RS00720 or IE5_RS17140 or IE5_RS03870 or IE5_RS17145 or IE5_RS13755 or IE5_RS05720 or IE5_RS13925 or IE5_RS04125 or IE5_RS17150 or IE5_RS00575 or IE5_RS08750 or IE5_RS00580) | -
Glycine Reversible Transport via Proton Symport | Glycine [extracellular space] + H+ [extracellular space] <-> Glycine [cytosol] + H+ [cytosol] | several | - | 1053184.3.547_7.peg | -
H2O Transport via Diffusion | H2O [extracellular space] <-> H2O [cytosol] | several | - | - | -
h2s transport (diffusion) | Hydrogen sulfide [extracellular space] <-> Hydrogen sulfide [cytosol] | several | - | - | -
Heme transport via ABC system | ATP [cytosol] + H2O [cytosol] + Protoheme [extracellular space] -> ADP [cytosol] + H+ [cytosol] + Protoheme [cytosol] + phosphate [cytosol] | several | 3.6.3.41 | - | -
hexanesulfonate transport via ABC system | ATP [cytosol] + H2O [cytosol] + hexanesulfonate [extracellular space] -> ADP [cytosol] + H+ [cytosol] + hexanesulfonate [cytosol] + phosphate [cytosol] | several | - | IE5_RS14110 and IE5_RS14115 and IE5_RS14105 | -
Mercury (Hg+2) ABC transporter | ATP [cytosol] + H2O [cytosol] + Hg2+ [cytosol] -> ADP [cytosol] + H+ [cytosol] + Hg2+ [extracellular space] + phosphate [cytosol] | several | - | IE5_RS18235 or IE5_RS01855 | -
L-histidine reversible transport via proton symport | H+ [extracellular space] + L-histidine [extracellular space] <-> H+ [cytosol] + L-histidine [cytosol] | several | - | - | -
Hypoxanthine Transport | Hypoxanthine [extracellular space] <-> Hypoxanthine [cytosol] | several | - | IE5_RS03450 or IE5_RS03050 | -
L-isoleucine transport via ABC system | ATP [cytosol] + H2O [cytosol] + L-isoleucine [extracellular space] -> ADP [cytosol] + H+ [cytosol] + L-isoleucine [cytosol] + phosphate [cytosol] | several | - | 1053184.3.1737_22.peg or 1053184.3.1738_25.peg or 1053184.3.1739_24.peg or 1053184.3.1740_23.peg or 1053184.3.1741_26.peg | -
L-isoleucine reversible transport via proton symport | H+ [extracellular space] + L-isoleucine [extracellular space] <-> H+ [cytosol] + L-isoleucine [cytosol] | several | - | (IE5_RS09610 or IE5_RS22345 or IE5_RS08905 or IE5_RS03685 or IE5_RS06995 or IE5_RS03030) or IE5_RS27530 | -
Transport of L-Isoleucine  via Sodium Symport | L-isoleucine [extracellular space] + Sodium [extracellular space] -> L-isoleucine [cytosol] + Sodium [cytosol] | several | - | 1053184.3.1331_27.peg or 1053184.3.1721_27.peg or 1053184.3.1862_27.peg or 1053184.3.4445_27.peg or 1053184.3.544_27.peg or 1053184.3.545_28.peg or 1053184.3.652_27.peg | -
Indole-3-pyruvate decarboxylase | H+ + Indolepyruvate <-> CO2 + indol-3-ylacetaldehyde | cytosol | 4.1.1.43, 4.1.1.74 | IE5_RS11810 | -
isethionate transport via ABC system | ATP [cytosol] + H2O [cytosol] + Isethionic acid [extracellular space] -> ADP [cytosol] + H+ [cytosol] + Isethionic acid [cytosol] + phosphate [cytosol] | several | - | IE5_RS14115 and IE5_RS14110 and IE5_RS14105 | -
Isoniazid permease | Isoniazid [extracellular space] <-> Isoniazid [cytosol] | several | - | - | -
L-cysteate transport via ABC system | L-cysteate(1-) [extracellular space] + ATP [cytosol] + H2O [cytosol] -> L-cysteate(1-) [cytosol] + ADP [cytosol] + H+ [cytosol] + phosphate [cytosol] | several | - | IE5_RS14110 and IE5_RS14115 and IE5_RS14105 | -
L-leucine transport via ABC system | ATP [cytosol] + H2O [cytosol] + L-leucine [extracellular space] -> ADP [cytosol] + H+ [cytosol] + L-leucine [cytosol] + phosphate [cytosol] | several | - | 1053184.3.1737_22.peg or 1053184.3.1738_25.peg or 1053184.3.1739_24.peg or 1053184.3.1740_23.peg or 1053184.3.1741_26.peg | -
L-leucine reversible transport via proton symport | H+ [extracellular space] + L-leucine [extracellular space] <-> H+ [cytosol] + L-leucine [cytosol] | several | - | (IE5_RS06995 or IE5_RS03030 or IE5_RS22345 or IE5_RS09610 or IE5_RS08905 or IE5_RS03685) or IE5_RS27530 | -
Transport of L-Leucine via Sodium Symport | L-leucine [extracellular space] + Sodium [extracellular space] -> L-leucine [cytosol] + Sodium [cytosol] | several | - | 1053184.3.1331_27.peg or 1053184.3.1721_27.peg or 1053184.3.1862_27.peg or 1053184.3.4445_27.peg or 1053184.3.544_27.peg or 1053184.3.545_28.peg or 1053184.3.652_27.peg | -
L-lysine transport out via proton antiport (cytoplasm to extracellular) | H+ [extracellular space] + L-lysine [cytosol] -> H+ [cytosol] + L-lysine [extracellular space] | several | - | IE5_RS07775 or IE5_RS09285 or IE5_RS04610 or IE5_RS11260 | -
L-Lactate Reversible Transport via Proton Symport | H+ [extracellular space] + L-lactate [extracellular space] <-> H+ [cytosol] + L-lactate [cytosol] | several | - | IE5_RS25585 or IE5_RS02655 or IE5_RS06005 or WP_000109103.1 or WP_001099340.1 | -
maltohexaose transport via ABC system | ATP [cytosol] + H2O [cytosol] + Maltohexaose [extracellular space] -> ADP [cytosol] + H+ [cytosol] + Maltohexaose [cytosol] + phosphate [cytosol] | several | - | IE5_RS19645 or IE5_RS19640 or IE5_RS19665 or IE5_RS19650 | -
Maltotriose transport via ABC system | ATP [cytosol] + H2O [cytosol] + maltotriose [extracellular space] -> ADP [cytosol] + H+ [cytosol] + maltotriose [cytosol] + phosphate [cytosol] | several | 3.6.3 | IE5_RS19650 and IE5_RS19640 and IE5_RS19645 and IE5_RS19665 | -
maltose transport via ABC system | ATP [cytosol] + H2O [cytosol] + Maltose [extracellular space] -> ADP [cytosol] + H+ [cytosol] + Maltose [cytosol] + phosphate [cytosol] | several | 3.6.3.19 | IE5_RS19665 or (IE5_RS19640 and IE5_RS19650 and IE5_RS19645) | -
maltose transport via PEP:Pyr PTS | Maltose [extracellular space] + Phosphoenolpyruvate [cytosol] -> Maltose 6-phosphate [cytosol] + Pyruvate [cytosol] | several | - | IE5_RS01665 and IE5_RS19830 and unknown gene and IE5_RS01665 | -
D-mannose transport via PEP:Pyr PTS | D-Mannose [extracellular space] + Phosphoenolpyruvate [cytosol] -> D-Mannose 6-phosphate [cytosol] + Pyruvate [cytosol] | several | - | unknown genes and IE5_RS19830 | -
Methanol Diffusion | methanol [extracellular space] <-> methanol [cytosol] | several | - | - | -
L-methionyl-L-alanine transport via ABC system | ATP [cytosol] + H2O [cytosol] + L-methionyl-L-alanine [extracellular space] -> ADP [cytosol] + H+ [cytosol] + L-methionyl-L-alanine [cytosol] + phosphate [cytosol] | several | - | (IE5_RS00740 or IE5_RS04145 or IE5_RS05710) or (IE5_RS10515 or IE5_RS03680 or IE5_RS00730 or IE5_RS04135 or IE5_RS05700) or (IE5_RS05705 or IE5_RS00735 or IE5_RS04140) or (IE5_RS17140 or IE5_RS03870 or IE5_RS00720 or IE5_RS05690 or IE5_RS09505 or IE5_RS08750 or IE5_RS00580 or IE5_RS17150 or IE5_RS00575 or IE5_RS05720 or IE5_RS13925 or IE5_RS04125 or IE5_RS13755 or IE5_RS17145) | -
D-methionine transport via ABC system | ATP [cytosol] + H2O [cytosol] + D-Methionine [extracellular space] -> ADP [cytosol] + H+ [cytosol] + D-Methionine [cytosol] + phosphate [cytosol] | several | - | unknown gene and (IE5_RS24545 or IE5_RS01320 or IE5_RS00505) and (IE5_RS00515 or WP_000722399.1 or IE5_RS24535 or WP_000735096.1 or IE5_RS24540 or IE5_RS01325 or WP_000721594.1) | -
L-methionine S-oxide transport via ABC system | ATP [cytosol] + H2O [cytosol] + L-Methionine Sulfoxide [extracellular space] -> ADP [cytosol] + H+ [cytosol] + L-Methionine Sulfoxide [cytosol] + phosphate [cytosol] | several | - | (IE5_RS01325 or IE5_RS24540 or WP_000735096.1 or IE5_RS24535 or WP_000722399.1 or IE5_RS00515 or WP_000721594.1) and (IE5_RS01320 or IE5_RS00505 or IE5_RS24545) and unknown gene | -
L-methionine R-oxide transport via ABC system | ATP [cytosol] + H2O [cytosol] + L-methionine-R-sulfoxide [extracellular space] -> ADP [cytosol] + H+ [cytosol] + L-methionine-R-sulfoxide [cytosol] + phosphate [cytosol] | several | - | unknown gene and (IE5_RS24545 or IE5_RS01320 or IE5_RS00505) and (IE5_RS24540 or WP_000735096.1 or IE5_RS24535 or IE5_RS01325 or IE5_RS00515 or WP_000722399.1 or WP_000721594.1) | -
L-methionine transport via ABC system | ATP [cytosol] + H2O [cytosol] + L-methionine [extracellular space] -> ADP [cytosol] + H+ [cytosol] + L-methionine [cytosol] + phosphate [cytosol] | several | - | 1053184.3.217_23.peg or 1053184.3.219_25.peg or 1053184.3.2493_26.peg or 1053184.3.2494_27.peg or 1053184.3.2495_28.peg or 1053184.3.4883_25.peg or 1053184.3.4884_25.peg or 1053184.3.4885_24.peg or 1053184.3.4886_23.peg or 1053184.3.5631_23.peg or 1053184.3.85_24.peg or 1053184.3.86_23.peg or 1053184.3.87_25.peg | -
L-methionine reversible transport via proton symport | H+ [extracellular space] + L-methionine [extracellular space] <-> H+ [cytosol] + L-methionine [cytosol] | several | - | 1053184.3.1324.peg | -
Menaquinone Secretion/ Uptake (Menaquinone 8) | Menaquinone 8 [cytosol] <-> Menaquinone 8 [extracellular space] | several | - | - | -
mannitol transport via PEP:Pyr PTS | D-Mannitol [extracellular space] + Phosphoenolpyruvate [cytosol] -> D-Mannitol 1-phosphate [cytosol] + Pyruvate [cytosol] | several | - | unknown gene and IE5_RS19830 and unknown genes | -
manganese transport in via proton symport | H+ [extracellular space] + Mn2+ [extracellular space] -> H+ [cytosol] + Mn2+ [cytosol] | several | - | IE5_RS08760 | -
molybdate transport via ABC system | ATP [cytosol] + H2O [cytosol] + Molybdate [extracellular space] -> ADP [cytosol] + H+ [cytosol] + Molybdate [cytosol] + phosphate [cytosol] | several | 3.6.3.29 | IE5_RS00610 | -
MOPS transport via ABC system | ATP [cytosol] + H2O [cytosol] + 3-(n-Morpholino)Propanesulfonic Acid [extracellular space] -> ADP [cytosol] + H+ [cytosol] + 3-(n-Morpholino)Propanesulfonic Acid [cytosol] + phosphate [cytosol] | several | - | IE5_RS14110 and IE5_RS14115 and IE5_RS14105 | -
Menaquinone 7 secretion | Menaquinone 7 [cytosol] -> Menaquinone 7 [extracellular space] | several | - | - | -
methanesulfonate transport via ABC system (periplasm) | ATP [cytosol] + H2O [cytosol] + methanesulfonate [extracellular space] -> ADP [cytosol] + H+ [cytosol] + methanesulfonate [cytosol] + phosphate [cytosol] | several | - | IE5_RS14110 and IE5_RS14115 and IE5_RS14105 | -
Uptake of Nicotinic Acid | Nicotinate [extracellular space] -> Nicotinate [cytosol] | several | - | 1053184.3.5295.peg | -
Sodium Proton Antiporter (H:Na Is 1:1) | H+ [extracellular space] + Sodium [cytosol] <-> H+ [cytosol] + Sodium [extracellular space] | several | - | (IE5_RS24820 or IE5_RS03765 or IE5_RS23380) or (WP_000665485.1 or IE5_RS03075) or ((WP_000253716.1 or WP_000843992.1) and (WP_000665485.1 or IE5_RS03075)) | -
Transport of Ammonium ion | Ammonium [extracellular space] <-> Ammonium [cytosol] | several | 3.2.1.18 | - | -
nickel transport via ABC system | ATP [cytosol] + H2O [cytosol] + nickel [extracellular space] -> ADP [cytosol] + H+ [cytosol] + nickel [cytosol] + phosphate [cytosol] | several | 3.6.3.24 | IE5_RS17405 | -
nitrate transport in via proton symport | H+ [extracellular space] + Nitrate [extracellular space] -> H+ [cytosol] + Nitrate [cytosol] | several | - | IE5_RS10040 | -
nitrate transport in via nitrite antiport | Nitrite [cytosol] + Nitrate [extracellular space] -> Nitrite [extracellular space] + Nitrate [cytosol] | several | - | 1053184.3.1947_9.peg | -
O2 transport in via diffusion | O2 [extracellular space] -> O2 [cytosol] | several | - | - | -
Orotate Transporter | H+ [extracellular space] + Orotate [extracellular space] -> H+ [cytosol] + Orotate [cytosol] | several | - | - | -
Oxalate secretion by diffusion | oxalate(2-) [cytosol] -> oxalate(2-) [extracellular space] | several | - | - | -
Lead (Pb+2) ABC transporter | ATP [cytosol] + H2O [cytosol] + Lead [cytosol] -> ADP [cytosol] + H+ [cytosol] + Lead [extracellular space] + phosphate [cytosol] | several | - | IE5_RS01855 or IE5_RS18235 | -
pimelate transport via diffusion, reversible | Pimelate [extracellular space] <-> Pimelate [cytosol] | several | - | - | -
phosphate transport via ABC system | ATP [cytosol] + H2O [cytosol] + phosphate [extracellular space] -> ADP [cytosol] + H+ [cytosol] + 2 phosphate [cytosol] | several | 3.6.3.27 | (IE5_RS20995 or IE5_RS03160) and IE5_RS20980 and (IE5_RS03170 or IE5_RS20985) and (IE5_RS20990 or IE5_RS03165) | -
PIt6b irreversible | H+ [extracellular space] + phosphate [extracellular space] -> H+ [cytosol] + phosphate [cytosol] | several | - | IE5_RS07055 | -
PIt7ir | 3 Sodium [extracellular space] + phosphate [extracellular space] -> 3 Sodium [cytosol] + phosphate [cytosol] | several | - | IE5_RS03600 | -
Pantothenate sodium symporter | Sodium [extracellular space] + (R)-Pantothenate [extracellular space] -> Sodium [cytosol] + (R)-Pantothenate [cytosol] | several | - | 1053184.3.1124_1.peg or 1053184.3.3368_1.peg | -
Diphosphate export via proton symport | H+ [cytosol] + Diphosphate [cytosol] -> H+ [extracellular space] + Diphosphate [extracellular space] | several | - | IE5_RS07055 | -
Transport of Proline via Pat4 | L-proline [extracellular space] <-> L-proline [cytosol] | several | - | IE5_RS14520 | -
L proline transport in via proton symport | H+ [extracellular space] + L-proline [extracellular space] -> H+ [cytosol] + L-proline [cytosol] | several | - | IE5_RS14520 | -
Na+/Proline-L Symporter | Sodium [extracellular space] + L-proline [extracellular space] -> Sodium [cytosol] + L-proline [cytosol] | several | - | IE5_RS05955 | -
Putrescine-ABC transport | ATP [cytosol] + H2O [cytosol] + Putrescine [extracellular space] -> ADP [cytosol] + H+ [cytosol] + phosphate [cytosol] + Putrescine [cytosol] | several | 3.6.3.31 | IE5_RS06215 and IE5_RS06210 and unknown genes and IE5_RS06225 and IE5_RS06220 and unknown gene | -
riboflavin transport in via proton symport reversible | H+ [extracellular space] + Riboflavin [extracellular space] <-> H+ [cytosol] + Riboflavin [cytosol] | several | - | IE5_RS07195 | -
salicin transport via PEP:Pyr PTS | Phosphoenolpyruvate [cytosol] + Salicin [extracellular space] -> Pyruvate [cytosol] + Salicin 6-phosphate [cytosol] | several | - | unknown genes and IE5_RS19830 and unknown genes | -
D sorbitol transport via PEPPyr PTS | Phosphoenolpyruvate [cytosol] + D-glucitol [extracellular space] -> Pyruvate [cytosol] + D-Sorbitol 6-phosphate [cytosol] | several | - | unknown genes and IE5_RS19830 | -
sulfate transport in via proton symport | H+ [extracellular space] + sulfate [extracellular space] <-> H+ [cytosol] + sulfate [cytosol] | several | - | IE5_RS04045 | -
spermidine transport via ABC system | ATP [cytosol] + H2O [cytosol] + Spermidine [extracellular space] -> ADP [cytosol] + H+ [cytosol] + phosphate [cytosol] + Spermidine [cytosol] | several | 3.6.3.31 | IE5_RS06215 and unknown genes and IE5_RS06210 and IE5_RS06225 and unknown gene and IE5_RS06220 | -
succinate transport via proton symport | H+ [extracellular space] + Succinate [extracellular space] <-> H+ [cytosol] + Succinate [cytosol] | several | - | - | -
sucrose transport via PEP:Pyr PTS | Phosphoenolpyruvate [cytosol] + Sucrose [extracellular space] -> Pyruvate [cytosol] + Sucrose 6-phosphate [cytosol] | several | 2.7.1.69 | unknown genes and IE5_RS19830 and unknown gene | -
sulfoacetate transport via ABC system | ATP [cytosol] + H2O [cytosol] + sulfoacetate [extracellular space] -> ADP [cytosol] + H+ [cytosol] + phosphate [cytosol] + sulfoacetate [cytosol] | several | - | IE5_RS14115 and IE5_RS14110 and IE5_RS14105 | -
sulfate transport via ABC system | ATP [cytosol] + H2O [cytosol] + sulfate [extracellular space] -> ADP [cytosol] + H+ [cytosol] + phosphate [cytosol] + sulfate [cytosol] | several | 3.6.3.25 | IE5_RS05200 and IE5_RS05210 and IE5_RS05205 and IE5_RS05215 | -
taurine transport via ABC system | ATP [cytosol] + H2O [cytosol] + Taurine [extracellular space] -> ADP [cytosol] + H+ [cytosol] + phosphate [cytosol] + Taurine [cytosol] | several | 3.6.3.36 | IE5_RS14105 and IE5_RS14110 and IE5_RS14115 | -
thiamine transport via ABC system | ATP [cytosol] + H2O [cytosol] + Thiamin [extracellular space] -> ADP [cytosol] + H+ [cytosol] + phosphate [cytosol] + Thiamin [cytosol] | several | - | 1053184.3.297_24.peg or 1053184.3.298_23.peg or 1053184.3.299_25.peg or 1053184.3.4695_25.peg or 1053184.3.4696_24.peg or 1053184.3.580_25.peg or 1053184.3.581_24.peg or 1053184.3.582_23.peg | -
L-threonine reversible transport via proton symport | H+ [extracellular space] + L-threonine [extracellular space] <-> H+ [cytosol] + L-threonine [cytosol] | several | - | - | -
trehalose transport via PEP:Pyr PTS | Phosphoenolpyruvate [cytosol] + Trehalose [extracellular space] -> Pyruvate [cytosol] + alpha,alpha-Trehalose 6-phosphate [cytosol] | several | 2.7.1.69 | IE5_RS02750 and IE5_RS19830 and unknown gene and IE5_RS02750 | -
thiosulfate transport via ABC system | ATP [cytosol] + H2O [cytosol] + thiosulfate(2-) [extracellular space] -> ADP [cytosol] + H+ [cytosol] + phosphate [cytosol] + thiosulfate(2-) [cytosol] | several | 3.6.3.25 | IE5_RS05200 or IE5_RS05215 | -
uracil transport in via proton symport | H+ [extracellular space] + uracil [extracellular space] -> H+ [cytosol] + uracil [cytosol] | several | - | IE5_RS19025 | -
Urea Transport via Facilitate Diffusion | Urea [extracellular space] <-> Urea [cytosol] | several | - | IE5_RS17410 | -
L-valine transport via ABC system | ATP [cytosol] + H2O [cytosol] + L-valine [extracellular space] -> ADP [cytosol] + H+ [cytosol] + phosphate [cytosol] + L-valine [cytosol] | several | - | 1053184.3.1737_22.peg or 1053184.3.1738_25.peg or 1053184.3.1739_24.peg or 1053184.3.1740_23.peg or 1053184.3.1741_26.peg | -
L-valine reversible transport via proton symport | H+ [extracellular space] + L-valine [extracellular space] <-> H+ [cytosol] + L-valine [cytosol] | several | - | (IE5_RS03685 or IE5_RS22345 or IE5_RS09610 or IE5_RS08905 or IE5_RS06995 or IE5_RS03030) or IE5_RS27530 | -
L-Valine Transport in via Sodium Symport | Sodium [extracellular space] + L-valine [extracellular space] -> Sodium [cytosol] + L-valine [cytosol] | several | - | 1053184.3.1331_27.peg or 1053184.3.1721_27.peg or 1053184.3.1862_27.peg or 1053184.3.4445_27.peg or 1053184.3.544_27.peg or 1053184.3.545_28.peg or 1053184.3.652_27.peg | -
xanthine transport in via proton symport | H+ [extracellular space] + Xanthine [extracellular space] -> H+ [cytosol] + Xanthine [cytosol] | several | - | 1053184.3.1457.peg | -
Major Facilitator (Mfs) Tcdb:2.A.18.6.3 | L-glutamate [extracellular space] + Sodium [extracellular space] -> L-glutamate [cytosol] + Sodium [cytosol] | several | - | IE5_RS06725 or IE5_RS25530 | -
Major Facilitator(MFS) TCDB:2.A.1.14.6 | Chloride [extracellular space] <-> Chloride [cytosol] | several | - | WP_000182468.1 or IE5_RS26495 | -
Major Facilitator (Mfs) Tcdb:2.A.18.8.1 | H+ [extracellular space] + L-serine [extracellular space] -> H+ [cytosol] + L-serine [cytosol] | several | - | IE5_RS03045 or (IE5_RS16160 or IE5_RS12110 or IE5_RS28530) | -
Major Facilitator (Mfs) Tcdb:2.A.1.44.1 | L-serine [extracellular space] <-> L-serine [cytosol] | several | - | 1053184.3.2371_11.peg or 1053184.3.3202_11.peg or 1053184.3.5718_12.peg | -
7-Aminoclonazepam transport, reversible, hypothetical reaction | 7-Aminoclonazepam [extracellular space] <-> 7-Aminoclonazepam [cytosol] | several | - | - | -
7-Amino Nitrozepam transport, reversible, hypothetical reaction | 7-Amino Nitrozepam [extracellular space] <-> 7-Amino Nitrozepam [cytosol] | several | - | - | -
Chloramphenicol transport, reversible, hypothetical reaction | Chloramphenicol [extracellular space] <-> Chloramphenicol [cytosol] | several | - | - | -
Clonazepam transport, reversible, hypothetical reaction | Clonazepam [extracellular space] <-> Clonazepam [cytosol] | several | - | - | -
Nitrosochloramphenicol transport, reversible, hypothetical reaction | Nitrosochloramphenicol [extracellular space] <-> Nitrosochloramphenicol [cytosol] | several | - | - | -
Nitrazepam transport, reversible, hypothetical reaction | Nitrazepam, Benzalin, Neozepam [extracellular space] <-> Nitrazepam, Benzalin, Neozepam [cytosol] | several | - | - | -
Copper transport via ABC system | ATP [cytosol] + Cu2+ [extracellular space] + H2O [cytosol] -> ADP [cytosol] + Cu2+ [cytosol] + H+ [cytosol] + phosphate [cytosol] | several | 3.6.3.4 | IE5_RS18235 or IE5_RS01855 | -
Copper export via ATPase | ATP [cytosol] + Cu2+ [cytosol] + H2O [cytosol] -> ADP [cytosol] + Cu2+ [extracellular space] + H+ [cytosol] + phosphate [cytosol] | several | 3.6.3, 3.6.3.4 | IE5_RS18235 or IE5_RS01855 | -
magnesium transport via ABC system | ATP [cytosol] + H2O [cytosol] + magnesium [extracellular space] -> ADP [cytosol] + H+ [cytosol] + magnesium [cytosol] + phosphate [cytosol] | several | 3.6.3.2 | - | -
magnesium transport in/out via permease (no H+) | magnesium [cytosol] <-> magnesium [extracellular space] | several | - | (WP_000656647.1 or WP_000388913.1 or WP_000964949.1 or WP_000734824.1 or WP_000932389.1) or (WP_002005674.1 or IE5_RS20025 or IE5_RS15170 or IE5_RS09550) | -
D-ribose transport out via ABC system | ATP [cytosol] + H2O [cytosol] + D-ribose [cytosol] -> ADP [cytosol] + H+ [cytosol] + phosphate [cytosol] + D-ribose [extracellular space] | several | - | IE5_RS02915 and IE5_RS02905 and IE5_RS02900 and IE5_RS02910 | -
D-ribose transport via ABC system | ATP [cytosol] + H2O [cytosol] + D-ribose [extracellular space] -> ADP [cytosol] + H+ [cytosol] + phosphate [cytosol] + D-ribose [cytosol] | several | 3.6.3.17 | IE5_RS02915 and IE5_RS02905 and IE5_RS02900 and IE5_RS02910 | -

Subsystem: Transport, extracellular